Glyoxylate and dicarboxylate metabolism in Aeromonas hydrophila subsp. hydrophila ATCC 7966
Subsystem of AGORA 1.03 Aeromonas hydrophila subsp. hydrophila ATCC 7966, a genome-scale metabolic model of Aeromonas hydrophila subsp. hydrophila ATCC 7966. It holds 7 reactions and 12 genes.

reaction | equation | compartment | EC | gene rule | PMID
(R)-3-Hydroxybutanoyl-CoA:NADP+ oxidoreductase | (R)-3-hydroxybutanoyl-CoA(4-) + NADP+ ⇌ Acetoacetyl-CoA + H+ + NADPH | cytosol | - | g.26547.CDS.1127 or g.26547.CDS.1127 | -
Formate Dehydrogenase | Formate + NAD+ → CO2 + NADH | cytosol | 1.2.1.2 | g.26547.CDS.1612 or (g.26547.CDS.2269 or g.26547.CDS.1526 or g.26547.CDS.2710) | -
Glyoxylate synthase, reversible | CoA + H+ + (S)-malate(2-) ⇌ Acetyl-CoA + glyoxylate + H2O | cytosol | - | g.26547.CDS.2718 | -
Glyoxylate Oxidase | glyoxylate + H2O + NAD+ → 2 H+ + NADH + oxalate(2-) | cytosol | - | g.26547.CDS.114 or g.26547.CDS.1107 | -
Glycerate Kinase | ATP + D-glycerate → D-Glycerate 2-phosphate + ADP + H+ | cytosol | 2.7.1.165, 2.7.1.31 | g.26547.CDS.2512 or g.26547.CDS.1445 | -
hydroxypyruvate isomerase | 3-hydroxypyruvate ⇌ 2-Hydroxy-3-oxopropanoate | cytosol | 5.3.1.22 | g.26547.CDS.1417 | -
Phosphoglycolate Phosphatase | 2-phosphonatoglycolate(3-) + H2O → glycolate + phosphate | cytosol | 3.1.3.18 | g.26547.CDS.3968 | -

Genes: g.26547.CDS.1127, g.26547.CDS.1612, g.26547.CDS.2269, g.26547.CDS.1526, g.26547.CDS.2710, g.26547.CDS.114, g.26547.CDS.1107, g.26547.CDS.2718, g.26547.CDS.2512, g.26547.CDS.1445, g.26547.CDS.1417, g.26547.CDS.3968